One subsystem of iCre1355_mixo (FarukEfe/McMasterU-iGEM-2025-Modelling), a genome-scale metabolic model of Chlamydomonas reinhardtii: 15 reactions and 21 genes.

- L-Cystine + H2O -> Pyruvate + Ammonium + Thiocysteine in the chloroplast. cystathionine beta-lyase, cystine (EC 4.4.1.1, 4.4.1.8, 4.4.1.), encoded by Cre16.g669550.t1.2.
- Hydrogen sulfide + Pyruvate + Ammonium + H+ -> L-Cysteine + H2O in the chloroplast. cystathionine beta-lyase (EC 4.4.1.1, 4.4.1.28, 4.4.1.8), encoded by Cre16.g669550.t1.2.
- L-Cysteine + O2 -> 3-Sulfino-L-alanine + H+ in the chloroplast. cysteine dioxygenase (EC 1.13.11.20), encoded by Cre03.g163950.t1.1 or Cre03.g174400.t1.2.
- 3-Sulfino-L-alanine + 2-Oxoglutarate -> 3-Sulfinopyruvate + L-Glutamate in the chloroplast. aspartate aminotransferase, glutamate forming (EC 2.6.1.1), encoded by Cre02.g097900.t1.2 or Cre09.g387726.t1.1 or Cre02.g147302.t1.1.
- L-Cysteate + 2-Oxoglutarate <-> 3-Sulfopyruvate + L-Glutamate in the chloroplast. aspartate aminotransferase, cysteate forming (EC 2.6.1.1), encoded by Cre02.g097900.t1.2 or Cre09.g387726.t1.1 or Cre02.g147302.t1.1.
- Mercaptopyruvate + L-Glutamate -> L-Cysteine + 2-Oxoglutarate in the chloroplast. aspartate aminotransferase, cysteine forming, mitochondria (EC 2.6.1.1, 2.6.1.3), encoded by Cre02.g097900.t1.2 or Cre09.g387726.t1.1 or Cre06.g257950.t1.2.
- L-Serine + Acetyl-CoA -> O-Acetyl-L-serine + CoA in the chloroplast. serine O-acetyltransferase (EC 2.3.1.30), encoded by Cre17.g713850.t1.1 or Cre10.g466750.t1.1 or Cre10.g466750.t2.1.
- O-Acetyl-L-serine + Hydrogen sulfide -> L-Cysteine + Acetate in the chloroplast. cysteine synthase (EC 2.5.1.47, 2.5.1.65), encoded by Cre16.g664250.t1.2 or Cre16.g685550.t1.2 or Cre03.g172850.t1.2 or Cre08.g367600.t1.2.
- O-Acetyl-L-serine + Thiosulfate + Reduced thioredoxin -> L-Cysteine + HSO3- + Oxidized thioredoxin + Acetate + H+ in the chloroplast. cysteine synthase, thioredoxin (EC 2.5.1.47, 2.5.1.49, 4.2.99.8), encoded by (Cre01.g066552.t1.1 or Cre05.g243050.t1.2 or Cre10.g446100.t1.2) and (Cre08.g367600.t1.2 or Cre16.g664250.t1.2 or Cre03.g172850.t1.2 or Cre16.g685550.t1.2).
- L-Serine + Acetyl-CoA -> O-Acetyl-L-serine + CoA in the mitochondria. serine O-acetyltransferase, mitochondria (EC 2.3.1.30), encoded by Cre17.g713850.t1.1 or Cre10.g466750.t1.1 or Cre10.g466750.t2.1.
- L-Cysteate + 2-Oxoglutarate <-> 3-Sulfopyruvate + L-Glutamate in the mitochondria. aspartate aminotransferase, cysteate forming, mitochondria, encoded by Cre02.g097900.t1.2 or Cre09.g387726.t1.1 or Cre06.g257950.t1.2 or Cre02.g147302.t1.1.
- Mercaptopyruvate + L-Glutamate -> L-Cysteine + 2-Oxoglutarate in the mitochondria. aspartate aminotransferase, cysteine forming (EC 2.6.1.1, 2.6.1.3), encoded by Cre02.g097900.t1.2 or Cre09.g387726.t1.1.
- 3-Sulfino-L-alanine + 2-Oxoglutarate -> 3-Sulfinopyruvate + L-Glutamate in the mitochondria. aspartate aminotransferase, glutamate forming, mitochondria (EC 2.6.1.1), encoded by Cre02.g097900.t1.2 or Cre09.g387726.t1.1 or Cre06.g257950.t1.2 or Cre02.g147302.t1.1.
- ATP + L-Cysteine + tRNA(Cys) -> AMP + Diphosphate + L-Cysteinyl-tRNA(Cys) + H+ in the cytosol. cysteine---tRNA ligase, encoded by Cre03.g169850.t1.2 or Cre01.g069472.t1.1.
- L-Cysteinyl-tRNA(Cys) + H2O -> L-Cysteine + tRNA(Cys) in the cytosol. Cysteine-tRNA aminoacylhydrolase, encoded by Cre17.g747297.t1.1 or Cre02.g076600.t1.2.

Subsystem: Cysteine metabolism